One subsystem of Path2Models BMID000000141012, a genome-scale metabolic model of Aeromonas hydrophila subsp. hydrophila (strain ATCC 7966 / NCIB 9240): 15 reactions and 11 genes.
The model assigns no subsystems; reactions are grouped by the KEGG pathway of their KEGG reaction, so a group may be only a fragment of its pathway. Arrows are two-way because the pipeline did not curate directions.

reaction | equation | compartment | EC | gene rule | PMID
Acetyl-CoA:acetyl-CoA C-acetyltransferase | CoA + acetoacetyl-CoA(4-) <=> 2 acetyl-CoA(4-) | intracellular | 2.3.1.16, 2.3.1.9 | AHA_RS10845 | -
1-Deoxy-D-xylulose-5-phosphate pyruvate-lyase (carboxylating) | H(+) + pyruvate + D-glyceraldehyde 3-phosphate <=> CO(2) + 1-deoxy-D-xylulose 5-phosphate(2-) | intracellular | 2.2.1.7 | dxs | -
1-Deoxy-D-xylulose-5-phosphate isomeroreductase | H(+) + NADPH + 1-deoxy-D-xylulose 5-phosphate(2-) <=> 2-C-methyl-D-erythritol 4-phosphate(2-) + NADP(+) | intracellular | 1.1.1.267 | ispC | -
CTP: 2-C-Methyl-D-erythritol 4-phosphate cytidylyltransferase | H(+) + diphosphate(3-) + 4-CDP-2-C-methyl-D-erythritol(2-) <=> H(+) + 2-C-methyl-D-erythritol 4-phosphate(2-) + CTP(3-) | intracellular | 2.7.7.60 | ispD | -
dimethyallyl diphosphate:NADP+ oxidoreductase | Dimethylallyl diphosphate + H2O + NADP(+) <=> H(+) + NADPH + 1-hydroxy-2-methyl-2-(E)-butenyl 4-diphosphate | intracellular | 1.17.1.2 | ispH | -
(E)-4-hydroxy-3-methylbut-2-en-1-yl-diphosphate:oxidized ferredoxin oxidoreductase (hydrating) | H(+) + 2-C-methyl-D-erythritol 2,4-cyclic diphosphate(2-) + 2 reduced ferredoxin <=> 2 oxidized ferredoxin + H2O + 1-hydroxy-2-methyl-2-(E)-butenyl 4-diphosphate | intracellular | 1.17.7.1 | ispG | -
R08210 | Dimethylallyl diphosphate + H2O + NAD(+) <=> H(+) + NADH(2-) + 1-hydroxy-2-methyl-2-(E)-butenyl 4-diphosphate | intracellular | 1.17.1.2 | ispH | -
isopentenyl-diphosphate:NAD(P)+ oxidoreductase | H2O + NADP(+) + Isopentenyl diphosphate <=> H(+) + NADPH + 1-hydroxy-2-methyl-2-(E)-butenyl 4-diphosphate | intracellular | 1.17.1.2 | ispH | -
isopentenyl-diphosphate:NAD+ oxidoreductase | H2O + NAD(+) + Isopentenyl diphosphate <=> H(+) + NADH(2-) + 1-hydroxy-2-methyl-2-(E)-butenyl 4-diphosphate | intracellular | 1.17.1.2 | ispH | -
ATP:4-(Cytidine 5'-diphospho)-2-C-methyl-D-erythritol 2-phosphotransferase | H(+) + 4-CDP-2-C-methyl-D-erythritol 2-phosphate + ADP <=> 4-CDP-2-C-methyl-D-erythritol(2-) + ATP | intracellular | 2.7.1.148 | ispE | -
2-Phospho-4-(cytidine 5'-diphospho)-2-C-methyl-D-erythritol CMP-lyase (cyclizing) | 4-CDP-2-C-methyl-D-erythritol 2-phosphate <=> 2-C-methyl-D-erythritol 2,4-cyclic diphosphate(2-) + CMP | intracellular | 4.6.1.12 | ispF | -
GPPSYN-RXN | Dimethylallyl diphosphate + Isopentenyl diphosphate <=> Geranyl diphosphate + diphosphate(3-) | intracellular | 2.5.1.1, 2.5.1.10, 2.5.1.29 | ispA | -
Geranyl-diphosphate:isopentenyl-diphosphate geranyltrans-transferase | Geranyl diphosphate + Isopentenyl diphosphate <=> diphosphate(3-) + Farnesyl diphosphate | intracellular | 2.5.1.1, 2.5.1.10, 2.5.1.29 | ispA | -
(2E,6E)-farnesyl-diphosphate:isopentenyl-diphosphate cistransferase (adding 8 isopentenyl units) | Farnesyl diphosphate + 8 Isopentenyl diphosphate <=> 8 diphosphate(3-) + Undecaprenyl diphosphate | intracellular | 2.5.1.31 | uppS | -
(2E,6E)-farnesyl-diphosphate:isopentenyl-diphosphate farnesyltranstransferase (adding 5 isopentenyl units) | Farnesyl diphosphate + 5 Isopentenyl diphosphate <=> 5 diphosphate(3-) + all-trans-Octaprenyl diphosphate | intracellular | 2.5.1.90 | ispB | -

Genes: AHA_RS10845, dxs, ispC, ispD, ispE, ispF, ispG, ispH, ispA, uppS, ispB

Subsystem: Terpenoid backbone biosynthesis